AGORA 1.03 Acinetobacter baumannii AB0057: Lipopolysaccharide biosynthesis
Organism: Acinetobacter baumannii AB0057
30 reactions and 15 genes.

- D-Arabinose 5-phosphate + Water + Phosphoenolpyruvate <-> 3-Deoxy-D-manno-octulosonate 8-phosphate + hydrogenphosphate in the cytosol. 3-deoxy-D-manno-octulosonic-acid 8-phosphate synthease, reversible, encoded by g.1744.peg.1711.
- Water + 3-Deoxy-D-manno-octulosonate 8-phosphate -> 3-Deoxy-D-manno-2-octulosonate + hydrogenphosphate in the cytosol. 3-deoxy-manno-octulosonate-8-phosphatase (EC 3.1.3.45), encoded by g.1744.peg.639.
- CTP + 3-Deoxy-D-manno-2-octulosonate -> CMP-3-deoxy-D-manno-octulosonate + Diphosphate in the cytosol. 3-deoxy-manno-octulosonate cytidylyltransferase (EC 2.7.7.38), encoded by (g.1744.peg.953 or g.1744.peg.118) or g.1744.peg.1631.
- CMP-3-deoxy-D-manno-octulosonate + KDO-lipid IV(A) <-> CMP + proton + KDO(2)-lipid IV(A) in the cytosol. 3-deoxy-D-manno-octulosonic acid transferase, encoded by g.1744.peg.2285.
- Dodecanoyl-ACP (n-C12:0ACP) + KDO(2)-lipid IV(A) -> acyl carrier protein + KDO(2)-lipid IV(A) with laurate in the cytosol. Endotoxin Synthesis (lauroyl transferase) (EC 2.3.1.241), encoded by g.1744.peg.2360 or g.1744.peg.3299 or g.1744.peg.98.
- KDO(2)-lipid IV(A) with laurate + Myristoyl-ACP (n-C14:0ACP) -> acyl carrier protein + KDO(2)-lipid (A) in the cytosol. Endotoxin Synthesis (myristoyl transferase) (EC 2.3.1.243), encoded by unknown gene.
- ADP-L-glycero-D-manno-heptose + KDO(2)-lipid (A) -> ADP + proton + heptosyl-kdo2-lipidA in the cytosol. heptosyltransferase I (LPS core synthesis) (EC 2.4), encoded by unknown gene.
- ADP-L-glycero-D-manno-heptose + heptosyl-kdo2-lipidA -> ADP + proton + heptosyl-heptosyl-kdo2-lipidA in the cytosol. heptosyltransferase II (LPS core synthesis) (EC 2), encoded by unknown gene.
- ATP + heptosyl-heptosyl-kdo2-lipidA -> ADP + proton + phospho-heptosyl-heptosyl-kdo2-lipidA in the cytosol. LPS heptose kinase I (LPS core synthesis), encoded by unknown gene.
- ADP-L-glycero-D-manno-heptose + phospho-heptosyl-heptosyl-kdo2-lipidA -> ADP + proton + heptosyl-phospho-heptosyl-heptosyl-kdo2-lipidA in the cytosol. heptosyltransferase III (LPS core synthesis), encoded by unknown gene.
- ATP + heptosyl-phospho-heptosyl-heptosyl-kdo2-lipidA -> ADP + proton + phospho-heptosyl-phospho-heptosyl-heptosyl-kdo2-lipidA in the cytosol. LPS heptose kinase II (LPS core synthesis), encoded by unknown gene.
- CMP-3-deoxy-D-manno-octulosonate + phospho-heptosyl-phospho-heptosyl-heptosyl-kdo2-lipidA -> CMP + proton + kdo-phospho-heptosyl-phospho-heptosyl-heptosyl-kdo2-lipidA in the cytosol. 3-deoxy-D-manno-octulosonic acid transferase III (LPS core biosynthesis), encoded by unknown gene.
- dTDP-L-rhamnose + kdo-phospho-heptosyl-phospho-heptosyl-heptosyl-kdo2-lipidA -> dTDP + proton + inner core oligosaccharide lipid A (E coli) in the cytosol. rhamnosyltransferase I (LPS core biosynthesis), encoded by unknown gene.
- inner core oligosaccharide lipid A (E coli) + UDPglucose -> glucosyl-inner core oligosaccharide lipid A + proton + UDP in the cytosol. glucosyltransferase I (LPS core synthesis), encoded by unknown gene.
- glucosyl-inner core oligosaccharide lipid A + UDPglucose -> galactosyl-glucosyl-inner core oligosaccharide lipid A + proton + UDP in the cytosol. galactosyltransferase I (LPS core synthesis), encoded by unknown gene.
- galactosyl-glucosyl-inner core oligosaccharide lipid A + UDPglucose -> glucosyl-galactosyl-glucosyl-inner core oligosaccharide lipid A + proton + UDP in the cytosol. glucosyltransferase II (LPS core synthesis), encoded by unknown gene.
- glucosyl-galactosyl-glucosyl-inner core oligosaccharide lipid A + UDPglucose -> glucosyl-glucosyl-galactosyl-glucosyl-inner core oligosaccharide lipid A + proton + UDP in the cytosol. glucosyltransferase III (LPS core synthesis), encoded by unknown gene.
- ADP-L-glycero-D-manno-heptose + glucosyl-glucosyl-galactosyl-glucosyl-inner core oligosaccharide lipid A -> ADP + core oligosaccharide lipid A + proton in the cytosol. heptosyltransferase IV (LPS core synthesis) (EC 2.4.1.56), encoded by unknown gene.
- CMP-3-deoxy-D-manno-octulosonate + 2,3,23-Tetrakis(beta-hydroxymyristoyl)-D-glucosaminyl-1,6-beta-D-glucosamine 1,4-bisphosphate -> CMP + proton + KDO-lipid IV(A) in the cytosol. 3-deoxy-D-manno-octulosonic acid transferase (EC 2.4.99.12), encoded by g.1744.peg.2285.
- Sedoheptulose 7-phosphate <-> D-Glycero-D-manno-heptose 7-phosphate in the cytosol. sedoheptulose 7-phosphate isomerase (reversible), encoded by unknown gene.
- ATP + D-Glycero-D-manno-heptose 7-phosphate -> ADP + D-Glycero-D-manno-heptose 1,7-bisphosphate + proton in the cytosol. D-glycero-D-manno-heptose 7-phosphate kinase, encoded by unknown gene.
- D-Glycero-D-manno-heptose 1,7-bisphosphate + Water -> D-Glycero-D-manno-heptose 1-phosphate + hydrogenphosphate in the cytosol. D-glycero-D-manno-heptose 1,7-bisphosphate phosphatase, encoded by unknown gene.
- ATP + D-Glycero-D-manno-heptose 1-phosphate + proton -> ADP-D-glycero-D-manno-heptose + Diphosphate in the cytosol. D-glycero-D-manno-hepose 1-phosphate adenyltransferase (EC 2.7.7.70), encoded by unknown gene.
- ADP-D-glycero-D-manno-heptose -> ADP-L-glycero-D-manno-heptose in the cytosol. ADP-D-glycero-D-manno-heptose epimerase (EC 5.1.3.20), encoded by unknown gene.
- dTDP-4-dehydro-6-deoxy-L-mannose(2-) + proton + Nicotinamide adenine dinucleotide phosphate - reduced <-> dTDP-L-rhamnose + Nicotinamide adenine dinucleotide phosphate in the cytosol. dTDP-4-dehydrorhamnose reductase, reversible, encoded by unknown gene.
- Water + UDP-3-O-(3-hydroxytetradecanoyl)-N-acetylglucosamine -> acetate + UDP-3-O-(3-hydroxytetradecanoyl)-D-glucosamine in the cytosol. UDP-3-O-acetylglucosamine deacetylase (EC 3.5.1.108), encoded by g.1744.peg.2138 or g.1744.peg.2891.
- (R)-3-Hydroxytetradecanoyl-[acyl-carrier protein] + UDP-3-O-(3-hydroxytetradecanoyl)-D-glucosamine -> acyl carrier protein + proton + UDP-2,3-bis(3-hydroxytetradecanoyl)glucosamine in the cytosol. UDP-3-O-(3-hydroxymyristoyl)glucosamine acyltransferase (EC 2.3.1.191), encoded by g.1744.peg.1368.
- 2,3-Bis(3-hydroxytetradecanoyl)-beta-D-glucosaminyl 1-phosphate + UDP-2,3-bis(3-hydroxytetradecanoyl)glucosamine -> proton + Lipid A Disaccharide + UDP in the cytosol. Lipid A disaccaride synthase (EC 2.4.1.182), encoded by g.1744.peg.879.
- ATP + Lipid A Disaccharide -> ADP + proton + 2,3,23-Tetrakis(beta-hydroxymyristoyl)-D-glucosaminyl-1,6-beta-D-glucosamine 1,4-bisphosphate in the cytosol. Tetraacyldisaccharide 4kinase (EC 2.7.1.130), encoded by g.1744.peg.208.
- Water + UDP-2,3-bis(3-hydroxytetradecanoyl)glucosamine -> 2 proton + 2,3-Bis(3-hydroxytetradecanoyl)-beta-D-glucosaminyl 1-phosphate + UMP in the cytosol. UDP-sugar hydrolase (EC 3.6.1.54), encoded by g.1744.peg.1930.